bin86.mdl (vicru93/Community-scale-metabolic-modelling-in-AD): Pentose and glucuronate interconversions
Organism: an organism or community that the file does not name
4 reactions and 7 genes.
The model file names no subsystems; reactions are grouped by the subsystem or pathway that their identifiers have in BiGG, VMH, KEGG or MetaCyc, so a group may be only a fragment of its pathway.

1. UDP-glucose:NAD+ 6-oxidoreductase, EC 1.1.1.22
   H2O + 2 NAD + UDP-glucose <=> 2 NADH + 3 H+ + UDPglucuronate  (cytosol)
   Genes: bin86.fa_assembly.RAST.CDS.1441 and bin86.fa_assembly.RAST.CDS.1441_mRNA

2. L-ribulose-5-phosphate 4-epimerase, EC 5.1.3.4
   L-ribulose-5-phosphate <=> D-Xylulose5-phosphate  (cytosol)
   Genes: bin86.fa_assembly.RAST.CDS.546_mRNA and bin86.fa_assembly.RAST.CDS.546

3. D-xylose aldose-ketose-isomerase, EC 5.3.1.5
   Xylose <=> D-Lyxulose  (cytosol)
   Genes: bin86.fa_assembly.RAST.CDS.1586

4. ATP:D-xylulose 5-phosphotransferase, EC 2.7.1.17
   ATP + D-Lyxulose => ADP + H+ + D-Xylulose5-phosphate  (cytosol)
   Genes: bin86.fa_assembly.RAST.CDS.1588 and bin86.fa_assembly.RAST.CDS.1588_mRNA